# De Novo Triacylglycerol Biosynthesis TG(22:1(13Z)/15:0/20:2(11Z,14Z)) (SMP0036831, PW037733)

Organism: Homo sapiens
Category: Metabolic

## Description
A triglyceride (TG, triacylglycerol, TAG, or triacylglyceride) is an ester derived from glycerol and three fatty acids. Triglycerides are the main constituents of body fat in humans and other animals, as well as vegetable fat. They are also present in the blood to enable the bidirectional transference of adipose fat and blood glucose from the liver, and are a major component of human skin oils. (Wikipedia) De novo biosynthesis of triglycerides is also known as the phosphatidic acid pathway, and it is mainly associated with the liver and adipose tissue. All membrane-localized enzymes are coloured dark green in the image. First, dihydroxyacetone phosphate (or glycerone phosphate) from glycolysis is used by the cytosolic enzyme glycerol-3-phosphate dehydrogenase [NAD(+)] to synthesize sn-glycerol 3-phosphate. Second, the mitochondrial outer membrane enzyme glycerol-3-phosphate acyltransferase esterifies an acyl-group to the sn-1 position of sn-glycerol 3-phosphate to form 1-acyl-sn-glycerol 3-phosphate (lysophosphatidic acid or LPA). The next three steps are localized to the endoplasmic reticulum membrane. The enzyme 1-acyl-sn-glycerol-3-phosphate acyltransferase converts LPA into phosphatidic acid (1,2-diacyl-sn-glycerol 3-phosphate) by esterifying an acyl-group to the sn-2 position of the glycerol backbone. Next, magnesium-dependent phosphatidate phosphatase catalyzes the conversion of phosphatidic acid into diacylglycerol. Last, the enzyme diacylglycerol O-acyltransferase synthesizes triacylglycerol from diacylglycerol and a fatty acyl-CoA.

## Reactions
1. NADH + Dihydroxyacetone phosphate + Hydrogen Ion => NAD + Glycerol 3-phosphate; enzyme: Glycerol-3-phosphate dehydrogenase [NAD(+)], cytoplasmic (GPD1)
2. Glycerol 3-phosphate + Erucoyl-CoA => Coenzyme A + LPA(22:1(13Z)/0:0); enzyme: Glycerol-3-phosphate acyltransferase 1, mitochondrial (GPAM)
3. LPA(22:1(13Z)/0:0) + Pentadecanoyl-CoA => Coenzyme A + PA(22:1(13Z)/15:0); enzyme: 1-acyl-sn-glycerol-3-phosphate acyltransferase alpha (AGPAT1)
4. Water + PA(22:1(13Z)/15:0) => DG(22:1(13Z)/15:0/0:0) + Phosphate; enzyme: Phosphatidate phosphatase LPIN1 (LPIN1)
5. DG(22:1(13Z)/15:0/0:0) + Eicosadienoyl-CoA => TG(22:1(13Z)/15:0/20:2(11Z,14Z)) + Coenzyme A; enzyme: Diacylglycerol O-acyltransferase 1 (DGAT1)

## Linked pathways
Glycolysis via Dihydroxyacetone phosphate

## Proteins
Glycerol-3-phosphate acyltransferase 1, mitochondrial (GPAM, Q9HCL2); Glycerol-3-phosphate dehydrogenase [NAD(+)], cytoplasmic (GPD1, P21695); 1-acyl-sn-glycerol-3-phosphate acyltransferase alpha (AGPAT1, Q99943); Diacylglycerol O-acyltransferase 1 (DGAT1, O75907); Phosphatidate phosphatase LPIN1 (LPIN1, Q14693)

## Metabolites
Coenzyme A; DG(22:1(13Z)/15:0/0:0); Dihydroxyacetone phosphate; Eicosadienoyl-CoA; Erucoyl-CoA; Glycerol 3-phosphate; Hydrogen Ion; LPA(22:1(13Z)/0:0); NAD; NADH; PA(22:1(13Z)/15:0); Pentadecanoyl-CoA; Phosphate; TG(22:1(13Z)/15:0/20:2(11Z,14Z)); Water

## References
PMID 18238778, PMID 21873652, PMID 16214399, PMID 8944226, PMID 24549054, PMID 7772607, PMID 14702039, PMID 17974005